Drug metabolism in Enterococcus faecalis D3
Subsystem of AGORA2 Enterococcus faecalis D3, a genome-scale metabolic model of Enterococcus faecalis D3, version 2.01. It holds 3 reactions and 6 genes.

reaction | equation | compartment | EC | gene rule | PMID
ALKP_R788: Alkaline Phosphatase (Fostamatinib) | O2 + R788 (Fostamatinib) → Carbon dioxide + proton + hydrogenphosphate + R406 | cytosol | - | 1169288.3.2668.peg | -
DFDCYTDD: Cytidine Deaminase (Gemcitabine) | Gemcitabine + Water + proton → 2,2-Difluorodeoxyuridine + Ammonium | cytosol | - | 1169288.3.166.peg | -
FCSND: Cytosine Deaminase (5-Fluorocytosine) | 5-Fluorocytosine + Water + proton → 5-Fluorouracil + Ammonium | cytosol | - | 1169288.3.1149.peg or 1169288.3.1150.peg or 1169288.3.355.peg or 1169288.3.365.peg | -